D-Alanine metabolism in Enterobacter asburiae (strain LF7a)
Subsystem of Path2Models BMID000000141014, a genome-scale metabolic model of Enterobacter asburiae (strain LF7a). It holds 2 reactions and 4 genes.
The model assigns no subsystems; reactions are grouped by the KEGG pathway of their KEGG reaction, so a group may be only a fragment of its pathway. Arrows are two-way because the pipeline did not curate directions.

1. D-alanine:D-alanine ligase (ADP-forming) (MNXR614_i), EC 6.3.2.4
   H(+) + D-alanyl-D-alanine + ADP + phosphate ⇌ 2 D-alanine zwitterion + ATP  (intracellular)
   Genes: Entas_0692 or Entas_0879

2. alanine racemase (MNXR626_i), EC 5.1.1.1
   D-alanine zwitterion ⇌ L-alanine zwitterion  (intracellular)
   Genes: Entas_0284 or Entas_2500

Genes: Entas_0692, Entas_0879, Entas_0284, Entas_2500